Path2Models BMID000000141749: Tryptophan metabolism
Organism: Chromohalobacter salexigens (strain DSM 3043 / ATCC BAA-138 / NCIMB 13768)
11 reactions and 15 genes.
The model assigns no subsystems; reactions are grouped by the KEGG pathway of their KEGG reaction, so a group may be only a fragment of its pathway. Arrows are two-way because the pipeline did not curate directions.

- H2O + crotonoyl-CoA(4-) ⇌ (S)-3-hydroxybutanoyl-CoA(4-) in the intracellular. (S)-3-Hydroxybutanoyl-CoA hydro-lyase (EC 4.2.1.-, 4.2.1.116, 4.2.1.17, 4.2.1.55), encoded by fadB [Csal_2393].
- H(+) + NADH(2-) + acetoacetyl-CoA(4-) ⇌ (S)-3-hydroxybutanoyl-CoA(4-) + NAD(+) in the intracellular. (S)-3-Hydroxybutanoyl-CoA:NAD+ oxidoreductase (EC 1.1.1.157, 1.1.1.211, 1.1.1.35), encoded by fadB [Csal_2393].
- CoA + 2-oxoadipate(2-) + NAD(+) ⇌ NADH(2-) + CO(2) + glutaryl-CoA(5-) in the intracellular. 2-oxoadipate dehydrogenase complex (EC 1.2.1.52, 1.2.4.2, 1.8.1.4, 2.3.1.61), encoded by CSAL_RS06190 [Csal_1217].
- dioxygen + L-tryptophan zwitterion ⇌ CO(2) + H2O + indole-3-acetamide in the intracellular. L-tryptophan:oxygen 2-oxidoreductase (decarboxylating) (EC 1.13.12.3), no gene assigned.
- H2O + indole-3-acetamide ⇌ NH4(+) + indole-3-acetate in the intracellular. Indole-3-acetamide amidohydrolase (EC 3.5.1.4), encoded by MetaCyc_GCJW_421_MONOMER.
- H2O + indole-3-acetaldehyde + NAD(+) ⇌ 2 H(+) + NADH(2-) + indole-3-acetate in the intracellular. Indole-3-acetaldehyde:NAD+ oxidoreductase (EC 1.2.1.3), encoded by CSAL_RS01745 [Csal_0348] or CSAL_RS12480 [Csal_2460] or exaC [Csal_2913] or MetaCyc_GCJW_411_MONOMER or MetaCyc_GCJW_2729_MONOMER or MetaCyc_GCJW_3182_MONOMER.
- 2 H(+) + NADH(2-) + (5-hydroxyindol-3-yl)acetate ⇌ (5-hydroxyindol-3-yl)acetaldehyde + H2O + NAD(+) in the intracellular. 5-Hydroxyindoleacetaldehyde:NAD+ oxidoreductase (EC 1.2.1.3), encoded by CSAL_RS01745 [Csal_0348] or CSAL_RS12480 [Csal_2460] or exaC [Csal_2913] or MetaCyc_GCJW_411_MONOMER or MetaCyc_GCJW_2729_MONOMER or MetaCyc_GCJW_3182_MONOMER.
- H(+) + (5-hydroxyindol-3-yl)acetate + hydrogen peroxide ⇌ (5-hydroxyindol-3-yl)acetaldehyde + H2O + dioxygen in the intracellular. 5-hydroxyindoleacetaldehyde:oxygen oxidoreductase (EC 1.2.3.1), encoded by CSAL_RS01745 [Csal_0348] or CSAL_RS12480 [Csal_2460] or exaC [Csal_2913].
- 2 H(+) + 2 hydrogen peroxide + 2 superoxide + Cinnavalininate ⇌ 2 3-hydroxyanthranilate + 4 dioxygen in the intracellular. R02670 (EC 1.11.1.21, 1.11.1.6), encoded by CSAL_RS04090 [Csal_0803] or katE [Csal_1100] or katG [Csal_0159].
- CoA + acetoacetyl-CoA(4-) ⇌ 2 acetyl-CoA(4-) in the intracellular. Acetyl-CoA:acetyl-CoA C-acetyltransferase (EC 2.3.1.16, 2.3.1.9), encoded by pcaF [Csal_0301] or CSAL_RS15535 [Csal_3068].
- 2-oxoglutarate + L-tryptophan zwitterion ⇌ 3-(indol-3-yl)pyruvate + L-glutamate in the intracellular. L-Tryptophan:2-oxoglutarate aminotransferase (EC 2.6.1.27), encoded by MetaCyc_GCJW_1589_MONOMER.